AGORA2 Acinetobacter baumannii ACICU: Biotin metabolism
Organism: Acinetobacter baumannii ACICU
15 reactions and 8 genes.

1. 8-amino-7-oxononanoate synthase, EC 2.3.1.47
   L-alanine + proton + Pimeloyl-CoA ⇌ 8-Amino-7-oxononanoate + Carbon dioxide + Coenzyme A  (cytosol)

2. adenosylmethionine-8-amino-7-oxononanoate transaminase, EC 2.6.1.62
   8-Amino-7-oxononanoate + S-Adenosyl-L-methionine ⇌ S-Adenosyl-4-methylthio-2-oxobutanoate + 7,8-Diaminononanoate  (cytosol)
   Genes: 405416.6.861.peg

3. dethiobiotin synthase, EC 6.3.3.3
   ATP + Carbon dioxide + 7,8-Diaminononanoate → ADP + Dethiobiotin + 3 proton + hydrogenphosphate  (cytosol)
   Genes: 405416.6.864.peg

4. Biotin synthase, EC 2.8.1.6
   S-Adenosyl-L-methionine + Dethiobiotin + Sulfur → Biotin + 5-Deoxyadenosine + proton + L-methionine  (cytosol)
   Genes: 405416.6.1628.peg

5. biotin-carboxyl-carrier-protein:carbon-dioxide ligase (ADP-forming)
   Holocarboxylase (biotin covalent bound to Lys residue of apoC) + ATP + Bicarbonate → ADP + Carboxybiotin-carboxyl-carrier protein + proton + hydrogenphosphate  (cytosol)
   Genes: (ACICU_RS10720 or ACICU_RS06495) and unknown gene and (ACICU_RS10725 or ACICU_RS06495) and unknown gene

6. Malonyl-CoA methyltransferase BioC, EC 2.1.1.197
   S-Adenosyl-L-methionine + Malonyl-CoA → S-Adenosyl-L-homocysteine + Malonyl-CoA methyl ester  (cytosol)

7. Malonyl-CoA condensation catalyzed by FabH
   proton + Malonyl-[acyl-carrier protein] + Malonyl-CoA methyl ester → 3-ketoglutaryl-ACP methyl ester + Carbon dioxide + Coenzyme A  (cytosol)

8. 3-ketoacyl-ACP-reductase (FabG)
   3-ketoglutaryl-ACP methyl ester + proton + Nicotinamide adenine dinucleotide phosphate - reduced → 3-hydroxyglutaryl-ACP methyl ester + Nicotinamide adenine dinucleotide phosphate  (cytosol)

9. 3-hydroxyacyl-ACP-dehydratase (FabZ)
   3-hydroxyglutaryl-ACP methyl ester → Enoylglutaryl-ACP methyl ester + Water  (cytosol)

10. Enoyl-ACP-reductase (FabI)
   Enoylglutaryl-ACP methyl ester + proton + Nicotinamide adenine dinucleotide phosphate - reduced → Glutaryl-ACP methyl ester + Nicotinamide adenine dinucleotide phosphate  (cytosol)

11. Glutaryl-ACP condensation catalyzed by FabB or FabF
   Glutaryl-ACP methyl ester + proton + Malonyl-[acyl-carrier protein] → 3-ketopimeloyl-ACP methyl ester + acyl carrier protein + Carbon dioxide  (cytosol)

12. 3-ketoacyl-ACP-reductase (FabG)
   3-ketopimeloyl-ACP methyl ester + proton + Nicotinamide adenine dinucleotide phosphate - reduced → 3-hydroxypimeloyl-ACP methyl ester + Nicotinamide adenine dinucleotide phosphate  (cytosol)

13. 3-hydroxyacyl-ACP-dehydratase (FabZ)
   3-hydroxypimeloyl-ACP methyl ester → Enoylpimeloyl-ACP methyl ester + Water  (cytosol)

14. Enoyl-ACP-reductase (FabI)
   Enoylpimeloyl-ACP methyl ester + proton + Nicotinamide adenine dinucleotide phosphate - reduced → Nicotinamide adenine dinucleotide phosphate + Pimeloyl-ACP methyl ester  (cytosol)

15. Cleavage of ester from pimeloyl-ACP methyl ester (BioH), EC 3.1.1.85
   Water + Pimeloyl-ACP methyl ester → proton + methanol + Pimeloyl-ACP  (cytosol)
   Genes: 405416.6.245_5.peg or 405416.6.860_5.peg

Genes: 405416.6.861.peg, ACICU_RS10720, ACICU_RS06495, ACICU_RS10725, 405416.6.1628.peg, 405416.6.864.peg, 405416.6.245_5.peg, 405416.6.860_5.peg